SRR9205884.asm1 (Gibbons-Lab/2021_microbiome_course_data): Valine, leucine and isoleucine degradation
Organism: an organism or community that the file does not name
10 reactions and 11 genes.
The model file names no subsystems; reactions are grouped by the subsystem or pathway that their identifiers have in BiGG, VMH, KEGG or MetaCyc, so a group may be only a fragment of its pathway.

1. 2 Methylprop 2 enoyl CoA  2 Methylbut 2 enoyl CoA (ECOAH9ir), EC 4.2.1.17
   Trans-2-Methylbut-2-enoyl-CoA + H2O → (S)-3-Hydroxy-2-methylbutyryl-CoA  (cytosol)
   Genes: k141_25_251

2. 3 hydroxyacyl CoA dehydrogenase  2 Methylacetoacetyl CoA (HACD9), EC 1.1.1.178, 1.1.1.35
   (S)-3-Hydroxy-2-methylbutyryl-CoA + NAD+ ⇌ 2-Methyl-3-acetoacetyl-CoA + H+ + NADH  (cytosol)
   Genes: k141_53_16 or k141_5_26

3. 2-Methylacetyl-CoA thiolase (MACCOAT), EC 2.3.1.16, 2.3.1.9
   2-Methyl-3-acetoacetyl-CoA + CoA → Acetyl-CoA + Propanoyl-CoA  (cytosol)

4. Methylcrotonoyl-CoA carboxylase (MCCC), EC 6.4.1.4
   3-Methylbut-2-enoyl-CoA + ATP + Bicarbonate → 3-Methylglutaconyl-CoA + ADP + H+ + Phosphate  (cytosol)
   Genes: (k141_25_123 and k141_63_335) or (k141_63_335 and k141_63_337)

5. Methylglutaconyl-CoA hydratase (MGCH), EC 4.2.1.18
   3-Methylglutaconyl-CoA + H2O ⇌ Hydroxymethylglutaryl CoA  (cytosol)

6. 2-oxoisovalerate dehydrogenase (acylating; 4-methyl-2-oxopentaoate) (OIVD1r), EC 1.2.1.25
   4-Methyl-2-oxopentanoate + CoA + NAD+ ⇌ CO2 + Isovaleryl-CoA + NADH  (cytosol)
   Genes: (k141_36_13 and k141_62_68) or (k141_43_21 and k141_62_68) or (k141_62_68 and k141_62_69) or (k141_36_13 and k141_62_68 and k141_62_69) or (k141_43_21 and k141_62_68 and k141_62_69) or (k141_62_66 and k141_62_68 and k141_62_69)

7. 2-oxoisovalerate dehydrogenase (acylating; 3-methyl-2-oxobutanoate) (OIVD2), EC 1.2.1.25
   3-Methyl-2-oxobutanoate + CoA + NAD+ → CO2 + Isobutyryl-CoA + NADH  (cytosol)
   Genes: (k141_36_13 and k141_62_68) or (k141_43_21 and k141_62_68) or (k141_62_68 and k141_62_69) or (k141_36_13 and k141_62_68 and k141_62_69) or (k141_43_21 and k141_62_68 and k141_62_69) or (k141_62_66 and k141_62_68 and k141_62_69)

8. R02661 (FADE233)
   FAD + Isobutyryl-CoA ⇌ 2-Methylprop-2-enoyl-CoA + FADH2  (cytosol)

9. 3-hydroxyacyl-CoA dehydratase (3-hydroxyisobutyryl-CoA) (mitochondria) (ECOAH12), EC 4.2.1.17
   2-Methylprop-2-enoyl-CoA + H2O → (S)-3-Hydroxyisobutyryl-CoA  (cytosol)
   Genes: k141_25_251

10. 2-oxoisovalerate dehydrogenase (acylating; 3-methyl-2-oxopentanoate) (OIVD3), EC 1.2.1.25
   (S)-3-Methyl-2-oxopentanoate + CoA + NAD+ → 2-Methylbutanoyl-CoA + CO2 + NADH  (cytosol)
   Genes: (k141_36_13 and k141_62_68) or (k141_43_21 and k141_62_68) or (k141_62_68 and k141_62_69) or (k141_36_13 and k141_62_68 and k141_62_69) or (k141_43_21 and k141_62_68 and k141_62_69) or (k141_62_66 and k141_62_68 and k141_62_69)